One subsystem of Leptolyngbya_sp.O-77 (paromita98/RECONSTRUCTION-OF-GENOME-SCALE-METABOLIC-MODEL), a genome-scale metabolic model of an organism or community that the file does not name: 6 reactions and 6 genes.

reaction | equation | compartment | EC | gene rule | PMID
hydrogen-carbonate:L-glutamine amido-ligase (ADP-forming, carbamate-phosphorylating) | H2O + 2 ATP + L-Glutamine + H2CO3 -> Phosphate + 2 H+ + 2 ADP + L-Glutamate + Carbamoylphosphate | cytosol | 6.3.5.5, 2.7.2.9 | NZ_AP017367_1_1742172_1741045 and NZ_AP017367_1_739502_742768 | -
Orotidine-5'-phosphate:diphosphate phospho-alpha-D-ribosyl-transferase | PRPP + Orotate -> PPi + H+ + Orotidylic acid | cytosol | 2.4.2.10 | NZ_AP017367_1_5165516_5166082 | -
orotidine-5'-phosphate carboxy-lyase (UMP-forming) | H+ + Orotidylic acid -> CO2 + UMP | cytosol | 4.1.1.23 | NZ_AP017367_1_4900684_4899980 | -
(S)-Dihydroorotate amidohydrolase | H2O + S-Dihydroorotate <-> H+ + N-Carbamoyl-L-aspartate | cytosol | 3.5.2.3 | NZ_AP017367_1_3527195_3525933 or NZ_AP017367_1_4345619_4346887 | -
rxn07456 | NH3 + 2 ATP + H2CO3 -> Phosphate + 2 H+ + 2 ADP + Carbamoylphosphate | cytosol | 6.3.5.5, 2.7.2.9 | NZ_AP017367_1_1742172_1741045 and NZ_AP017367_1_739502_742768 | -
5-fluorouridine monophosphate:diphosphate phospho-alpha-D-ribosyl-transferase | PRPP + 5-FU -> PPi + 5-Fluorouridine monophosphate | cytosol | 2.4.2.10 | NZ_AP017367_1_5165516_5166082 | -

Subsystem: UMP biosynthesis I